Exchange and demand reactions in an organism or community that the file does not name
Subsystem of GCF_009874095.1 (pascalaldo/bigg_models_data), a genome-scale metabolic model of an organism or community that the file does not name. It holds 5 reactions.

Boundary reactions, extracellular space, both ways: Acetoacetate; Myo-Inositol.

Boundary reactions, cytosol, leaves the system: 4-Hydroxy-benzyl alcohol; 5'-deoxyribose; Siroheme.